Biotin metabolism in Escherichia coli 0 1304
Subsystem of AGORA2 Escherichia coli 0 1304, a genome-scale metabolic model of Escherichia coli 0 1304, version 2.01. It holds 19 reactions and 13 genes.

1. 8-amino-7-oxononanoate synthase, EC 2.3.1.47
   L-alanine + proton + Pimeloyl-CoA <=> 8-Amino-7-oxononanoate + Carbon dioxide + Coenzyme A  (cytosol)
   MetaNetX MNXR733

2. adenosylmethionine-8-amino-7-oxononanoate transaminase, EC 2.6.1.62
   8-Amino-7-oxononanoate + S-Adenosyl-L-methionine <=> S-Adenosyl-4-methylthio-2-oxobutanoate + 7,8-Diaminononanoate  (cytosol)
   Genes: 1005441.3.1009.peg
   MetaNetX MNXR700

3. dethiobiotin synthase, EC 6.3.3.3
   ATP + Carbon dioxide + 7,8-Diaminononanoate => ADP + Dethiobiotin + 3 proton + hydrogenphosphate  (cytosol)
   Genes: 1005441.3.1013.peg or 1005441.3.2279.peg
   MetaNetX MNXR1455

4. Biotin synthase, EC 2.8.1.6
   S-Adenosyl-L-methionine + Dethiobiotin + Sulfur => Biotin + 5-Deoxyadenosine + proton + L-methionine  (cytosol)
   Genes: 1005441.3.1010.peg
   MetaNetX MNXR81823

5. Biotin-amide amidohydrolase
   Biotin amide + Water <=> Biotin + Ammonium  (cytosol)
   Genes: BD88_RS01995 or WP_001301638.1

6. Biotin sulfoxide reductase, EC 1.-.-.-
   d-biotin d-sulfoxide + proton + Nicotinamide adenine dinucleotide - reduced => Biotin + Water + Nicotinamide adenine dinucleotide  (cytosol)
   Genes: BD88_RS04220 or WP_000185340.1
   MetaNetX MNXR26767

7. Biotin sulfoxide reductase, EC 1.-.-.-
   d-biotin d-sulfoxide + proton + Nicotinamide adenine dinucleotide phosphate - reduced => Biotin + Water + Nicotinamide adenine dinucleotide phosphate  (cytosol)
   Genes: BD88_RS04220 or WP_000185340.1
   MetaNetX MNXR26768

8. biotin-carboxyl-carrier-protein:carbon-dioxide ligase (ADP-forming)
   Holocarboxylase (biotin covalent bound to Lys residue of apoC) + ATP + Bicarbonate => ADP + Carboxybiotin-carboxyl-carrier protein + proton + hydrogenphosphate  (cytosol)
   Genes: (BD88_RS05755 and BD88_RS01925 and unknown gene and BD88_RS05750) or WP_000815575.1

9. Biotinidase (Biotin), EC 3.5.1.12
   Biocytin + Water => Biotin + L-lysine  (cytosol)
   Genes: WP_001301638.1 or BD88_RS01995
   MetaNetX MNXR96331

10. Malonyl-CoA methyltransferase BioC, EC 2.1.1.197
   S-Adenosyl-L-methionine + Malonyl-CoA => S-Adenosyl-L-homocysteine + Malonyl-CoA methyl ester  (cytosol)

11. Malonyl-CoA condensation catalyzed by FabH
   proton + Malonyl-[acyl-carrier protein] + Malonyl-CoA methyl ester => 3-ketoglutaryl-ACP methyl ester + Carbon dioxide + Coenzyme A  (cytosol)

12. 3-ketoacyl-ACP-reductase (FabG)
   3-ketoglutaryl-ACP methyl ester + proton + Nicotinamide adenine dinucleotide phosphate - reduced => 3-hydroxyglutaryl-ACP methyl ester + Nicotinamide adenine dinucleotide phosphate  (cytosol)

13. 3-hydroxyacyl-ACP-dehydratase (FabZ)
   3-hydroxyglutaryl-ACP methyl ester => Enoylglutaryl-ACP methyl ester + Water  (cytosol)

14. Enoyl-ACP-reductase (FabI)
   Enoylglutaryl-ACP methyl ester + proton + Nicotinamide adenine dinucleotide phosphate - reduced => Glutaryl-ACP methyl ester + Nicotinamide adenine dinucleotide phosphate  (cytosol)

15. Glutaryl-ACP condensation catalyzed by FabB or FabF
   Glutaryl-ACP methyl ester + proton + Malonyl-[acyl-carrier protein] => 3-ketopimeloyl-ACP methyl ester + acyl carrier protein + Carbon dioxide  (cytosol)

16. 3-ketoacyl-ACP-reductase (FabG)
   3-ketopimeloyl-ACP methyl ester + proton + Nicotinamide adenine dinucleotide phosphate - reduced => 3-hydroxypimeloyl-ACP methyl ester + Nicotinamide adenine dinucleotide phosphate  (cytosol)

17. 3-hydroxyacyl-ACP-dehydratase (FabZ)
   3-hydroxypimeloyl-ACP methyl ester => Enoylpimeloyl-ACP methyl ester + Water  (cytosol)

18. Enoyl-ACP-reductase (FabI)
   Enoylpimeloyl-ACP methyl ester + proton + Nicotinamide adenine dinucleotide phosphate - reduced => Nicotinamide adenine dinucleotide phosphate + Pimeloyl-ACP methyl ester  (cytosol)

19. Cleavage of ester from pimeloyl-ACP methyl ester (BioH), EC 3.1.1.85
   Water + Pimeloyl-ACP methyl ester => proton + methanol + Pimeloyl-ACP  (cytosol)
   Genes: 1005441.3.4300_4.peg

Genes: 1005441.3.1009.peg, BD88_RS01995, WP_001301638.1, BD88_RS04220, WP_000185340.1, BD88_RS05755, BD88_RS01925, BD88_RS05750, WP_000815575.1, 1005441.3.1010.peg, 1005441.3.1013.peg, 1005441.3.2279.peg, 1005441.3.4300_4.peg